iJL208 with inactive CHTNDAe (jclachance/iJL208): Cell Enveloppe Biosynthesis
Organism: an organism or community that the file does not name
10 reactions and 4 genes.

reaction | equation | compartment | EC | gene rule | PMID
UTP-glucose-1-phosphate uridylyltransferase (irreversible) | D-Glucose 1-phosphate + H+ + UTP => Diphosphate + UDPglucose | cytosol | 2.7.7.64, 2.7.7.9 | hit1 [Mfl245] | -
UDP-beta-L-rhamnose synthase | H+ + Nicotinamide adenine dinucleotide phosphate - reduced + UDPglucose => H2O + Nicotinamide adenine dinucleotide phosphate + UDP-beta-L-rhamnose | cytosol | - | - | -
UDP glycosyltransferase Mesoplasma florum | 2 1,2-Diacyl-sn-glycerol + 20 H2O + 4 UDPglucose + 11 UDPgalactose + UDPmannose + 4 UDP-beta-L-rhamnose => Capsular polysaccharide Mesoplasma florum + 20 H+ + 20 UDP | cytosol | - | - | -
Capsular Polysaccharide flipase | Capsular polysaccharide Mesoplasma florum [cytosol] <=> Capsular polysaccharide Mesoplasma florum [extracellular space] | several | - | - | -
Phosphoglucomutase | D-Glucose 1-phosphate <=> D-Glucose 6-phosphate | cytosol | 5.4.2.2, 5.4.2.5 | Mfl120 | -
Phosphomannomutase | D-Mannose 1-phosphate <=> D-Mannose 6-phosphate | cytosol | 5.4.2.8 | Mfl120 | -
D-galactose transport via PEP:Pyr PTS | D-galactose [extracellular space] + Phosphoenolpyruvate [cytosol] => D-Galactose-6-phosphate [cytosol] + Pyruvate [cytosol] | several | - | ptsG_1 [Mfl214] and Mfl565 | -
Phosphogalactomutase | D-Galactose-6-phosphate <=> Alpha-D-Galactose 1-phosphate | cytosol | - | Mfl120 | -
Galactose 1 phosphate uridylyltransferase | Alpha-D-Galactose 1-phosphate + H+ + UTP => Diphosphate + UDPgalactose | cytosol | 2.7.7.10, 2.7.7.64 | hit1 [Mfl245] | -
Mannose 1 phosphate uridylyltransferase | H+ + D-Mannose 1-phosphate + UTP => Diphosphate + UDPmannose | cytosol | - | hit1 [Mfl245] | -

Genes: hit1, Mfl120, ptsG_1, Mfl565